One subsystem of S72_minglc_871_04-11-2021 (andreas-wagner-uzh/community-assembly-2022), a genome-scale metabolic model of an organism or community that the file does not name: 3 reactions.
The model file names no subsystems; reactions are grouped by the subsystem or pathway that their identifiers have in BiGG, VMH, KEGG or MetaCyc, so a group may be only a fragment of its pathway.

reaction | equation | compartment | EC | gene rule | PMID
(2R)-O-phospho-3-sulfolactate sulfo-lyase | (2R)-Phosphosulfolactate <-> Phosphoenolpyruvate + Sulfite | cytosol | - | - | -
rxn07848 | NADP + 5,10-Methylenetetrahydromethanopterin -> NADPH + 5,10-Methenyltetrahydromethanopterin | cytosol | - | - | -
sulfopyruvate carboxy-lyase | 3-Sulfopyruvate <-> CO2 + Sulfoacetaldehyde | cytosol | - | - | -

Subsystem: Methane metabolism